# Metabolic pathways - Bradyrhizobium ottawaense (part 3 of 10)
KEGG pathway bot01100
Organism: Bradyrhizobium ottawaense (Prokaryotes > Bacteria > Alphaproteobacteria > Bradyrhizobium)
Projected from a reference pathway through KEGG orthologs, so not all of it need apply to this organism.

[Glyoxylate cycle (module M00012, complete in this genome)]
5. Acetyl-CoA + Glyoxylate <=> (S)-Malate. (S)-Malate + CoA <=> Acetyl-CoA + H2O + Glyoxylate (R00472, EC 2.3.3.9). Catalysed by malate synthase: CIT37_06105. Alternatively: L-Malyl-CoA <=> Acetyl-CoA + Glyoxylate (R00473, EC 4.1.3.24). Catalysed by malyl-CoA/(S)-citramalyl-CoA lyase: CIT37_18285. Then: L-Malyl-CoA + H2O <=> (S)-Malate + CoA (R10612). No gene is listed for this reaction.
6. (S)-Malate <=> Oxaloacetate. Reaction R00342 (mdh), as in step 10 of module M00009.

[UDP-MurNAc biosynthesis, Fru-6P => UDP-MurNAc (module M00995, complete in this genome)]
1. D-Fructose 6-phosphate <=> D-Glucosamine 6-phosphate. L-Glutamine + D-Fructose 6-phosphate <=> L-Glutamate + D-Glucosamine 6-phosphate (R00768, EC 2.6.1.16). Catalysed by glutamine---fructose-6-phosphate transaminase (isomerizing): glmS (CIT37_05450), glmS (CIT37_30890).
2. D-Glucosamine 6-phosphate <=> alpha-D-Glucosamine 1-phosphate. alpha-D-Glucosamine 1-phosphate <=> D-Glucosamine 6-phosphate (R02060, EC 5.4.2.10). Catalysed by phosphoglucosamine mutase: glmM (CIT37_18190).
3. alpha-D-Glucosamine 1-phosphate <=> N-Acetyl-alpha-D-glucosamine 1-phosphate. Acetyl-CoA + alpha-D-Glucosamine 1-phosphate <=> CoA + N-Acetyl-alpha-D-glucosamine 1-phosphate (R05332, EC 2.3.1.157). Catalysed by bifunctional UDP-N-acetylglucosamine pyrophosphorylase / glucosamine-1-phosphate N-acetyltransferase: glmU (CIT37_30880).
4. N-Acetyl-alpha-D-glucosamine 1-phosphate <=> UDP-N-acetyl-alpha-D-glucosamine. UTP + N-Acetyl-alpha-D-glucosamine 1-phosphate <=> Diphosphate + UDP-N-acetyl-alpha-D-glucosamine (R00416, EC 2.7.7.23). Catalysed by bifunctional UDP-N-acetylglucosamine pyrophosphorylase / glucosamine-1-phosphate N-acetyltransferase: glmU.
5. UDP-N-acetyl-alpha-D-glucosamine <=> UDP-N-acetyl-3-(1-carboxyvinyl)-D-glucosamine. Phosphoenolpyruvate + UDP-N-acetyl-alpha-D-glucosamine <=> UDP-N-acetyl-3-(1-carboxyvinyl)-D-glucosamine + Orthophosphate (R00660, EC 2.5.1.7). Catalysed by UDP-N-acetylglucosamine 1-carboxyvinyltransferase: murA (CIT37_10140).
6. UDP-N-acetyl-3-(1-carboxyvinyl)-D-glucosamine <=> UDP-N-acetylmuramate. UDP-N-acetylmuramate + NAD+ <=> UDP-N-acetyl-3-(1-carboxyvinyl)-D-glucosamine + NADH + H+ (R03191, EC 1.3.1.98). Catalysed by UDP-N-acetylmuramate dehydrogenase: murB (CIT37_21620). Alternatively: UDP-N-acetylmuramate + NADP+ <=> UDP-N-acetyl-3-(1-carboxyvinyl)-D-glucosamine + NADPH + H+ (R03192, EC 1.3.1.98). Catalysed by UDP-N-acetylmuramate dehydrogenase: murB.

[Tryptophan biosynthesis, chorismate => tryptophan (module M00023, complete in this genome)]
1. Chorismate <=> Anthranilate. Chorismate + Ammonia <=> Anthranilate + Pyruvate + H2O (R00985, EC 4.1.3.27). Catalysed by anthranilate synthase: CIT37_00180. Alternatively: Chorismate + L-Glutamine <=> Anthranilate + Pyruvate + L-Glutamate (R00986, EC 4.1.3.27). Catalysed by anthranilate synthase: CIT37_00180.
2. Anthranilate <=> N-(5-Phospho-D-ribosyl)anthranilate. N-(5-Phospho-D-ribosyl)anthranilate + Diphosphate <=> Anthranilate + 5-Phospho-alpha-D-ribose 1-diphosphate (R01073, EC 2.4.2.18). Catalysed by anthranilate phosphoribosyltransferase: trpD (CIT37_02775), trpD (CIT37_30140).
3. N-(5-Phospho-D-ribosyl)anthranilate <=> 1-(2-Carboxyphenylamino)-1-deoxy-D-ribulose 5-phosphate (R03509, EC 5.3.1.24). Catalysed by phosphoribosylanthranilate isomerase: CIT37_10540.
4. 1-(2-Carboxyphenylamino)-1-deoxy-D-ribulose 5-phosphate <=> Indoleglycerol phosphate. 1-(2-Carboxyphenylamino)-1-deoxy-D-ribulose 5-phosphate <=> Indoleglycerol phosphate + CO2 + H2O (R03508, EC 4.1.1.48). Catalysed by indole-3-glycerol phosphate synthase: trpC (CIT37_30135).
5. Indoleglycerol phosphate <=> L-Tryptophan. L-Serine + Indoleglycerol phosphate <=> L-Tryptophan + D-Glyceraldehyde 3-phosphate + H2O (R02722, EC 4.2.1.20). Catalysed by tryptophan synthase alpha chain: trpA (CIT37_10530); tryptophan synthase beta chain: trpB (CIT37_10535).

[Ornithine biosynthesis, glutamate => ornithine (module M00028, complete in this genome)]
1. L-Glutamate <=> N-Acetyl-L-glutamate. Acetyl-CoA + L-Glutamate <=> CoA + N-Acetyl-L-glutamate (R00259, EC 2.3.1.1). Catalysed by glutamate N-acetyltransferase / amino-acid N-acetyltransferase: argJ (CIT37_13735).
2. N-Acetyl-L-glutamate <=> N-Acetyl-L-glutamate 5-phosphate. ATP + N-Acetyl-L-glutamate <=> ADP + N-Acetyl-L-glutamate 5-phosphate (R02649, EC 2.7.2.8). Catalysed by acetylglutamate kinase: argB (CIT37_08320).
3. N-Acetyl-L-glutamate 5-phosphate <=> N-Acetyl-L-glutamate 5-semialdehyde. N-Acetyl-L-glutamate 5-semialdehyde + Orthophosphate + NADP+ <=> N-Acetyl-L-glutamate 5-phosphate + NADPH + H+ (R03443, EC 1.2.1.38). Catalysed by N-acetyl-gamma-glutamyl-phosphate reductase: argC (CIT37_32385).
4. N-Acetyl-L-glutamate 5-semialdehyde <=> N-Acetylornithine. N-Acetylornithine + 2-Oxoglutarate <=> N-Acetyl-L-glutamate 5-semialdehyde + L-Glutamate (R02283, EC 2.6.1.11). Catalysed by acetylornithine/N-succinyldiaminopimelate aminotransferase: CIT37_08780, CIT37_30980.
5. N-Acetylornithine <=> L-Ornithine. N-Acetylornithine + H2O <=> Acetate + L-Ornithine (R00669, EC 3.5.1.16). Catalysed by acetylornithine deacetylase: argE (CIT37_27070), CIT37_33240, CIT37_35765. Alternatively: N-Acetylornithine + L-Glutamate <=> L-Ornithine + N-Acetyl-L-glutamate (R02282, EC 2.3.1.35). Catalysed by glutamate N-acetyltransferase / amino-acid N-acetyltransferase: argJ.

[Threonine biosynthesis, aspartate => homoserine => threonine (module M00018, complete in this genome)]
1. L-Aspartate <=> 4-Phospho-L-aspartate. Reaction R00480 (CIT37_13675), as in step 1 of module M00016.
2. 4-Phospho-L-aspartate <=> L-Aspartate 4-semialdehyde. Reaction R02291 (CIT37_11940, CIT37_30690), as in step 2 of module M00016.
3. L-Aspartate 4-semialdehyde <=> L-Homoserine. L-Homoserine + NAD+ <=> L-Aspartate 4-semialdehyde + NADH + H+ (R01773, EC 1.1.1.3). Catalysed by homoserine dehydrogenase: CIT37_32360. Alternatively: L-Homoserine + NADP+ <=> L-Aspartate 4-semialdehyde + NADPH + H+ (R01775, EC 1.1.1.3). Catalysed by homoserine dehydrogenase: CIT37_32360.
4. L-Homoserine <=> O-Phospho-L-homoserine. ATP + L-Homoserine <=> ADP + O-Phospho-L-homoserine (R01771, EC 2.7.1.39). Catalysed by homoserine kinase type II: CIT37_07480.
5. O-Phospho-L-homoserine <=> L-Threonine. O-Phospho-L-homoserine + H2O <=> L-Threonine + Orthophosphate (R01466, EC 4.2.3.1). Catalysed by threonine synthase: thrC (CIT37_16005), CIT37_18935, CIT37_30285.

[Denitrification, nitrate => nitrogen (module M00529, complete in this genome)]
1. Nitrate <=> Nitrite. Nitrite + Acceptor + H2O <=> Nitrate + Reduced acceptor (R00798, EC 1.7.99.-). Catalysed by assimilatory nitrate reductase catalytic subunit: CIT37_39525; nitrate reductase (cytochrome): napA (CIT37_19950), napA (CIT37_19990); nitrate reductase (cytochrome), electron transfer subunit: CIT37_19965, CIT37_19985.
Alternative to step 1: Nitrate <=> Nitrite. 2 Ferrocytochrome + Nitrate <=> 2 Ferricytochrome + Nitrite + H2O (R03071, EC 1.9.6.1). Catalysed by nitrate reductase (cytochrome): napA.
2. Nitrite <=> Nitric oxide. Nitric oxide + H2O + Ferricytochrome c <=> Nitrite + Ferrocytochrome c + H+ (R00783, EC 1.7.2.1). Catalysed by nitrite reductase (NO-forming): nirK (CIT37_19730). Alternatively: Nitric oxide + H2O + Oxidized azurin <=> Nitrite + Reduced azurin + H+ (R00785, EC 1.7.2.1). Catalysed by nitrite reductase (NO-forming): nirK.
3. Nitric oxide <=> Nitrous oxide. 2 Nitric oxide + 2 Ferrocytochrome c + 2 H+ <=> Nitrous oxide + 2 Ferricytochrome c + H2O (R00294, EC 1.7.2.5). Catalysed by nitric oxide reductase subunit C: CIT37_37455; nitric oxide reductase subunit B: CIT37_37450.
4. Nitrous oxide <=> Nitrogen. Nitrogen + 2 Ferricytochrome c + H2O <=> Nitrous oxide + 2 Ferrocytochrome c + 2 H+ (R02804, EC 1.7.2.4). Catalysed by nitrous-oxide reductase: nosZ (CIT37_31355).

[Trehalose biosynthesis, D-glucose-1P => trehalose (module M00565, complete in this genome)]
1. D-Glucose 1-phosphate <=> ADP-glucose. ATP + D-Glucose 1-phosphate <=> Diphosphate + ADP-glucose (R00948, EC 2.7.7.27). Catalysed by glucose-1-phosphate adenylyltransferase: glgC (CIT37_22275).
2. ADP-glucose <=> Amylose. ADP-glucose + Amylose <=> ADP + Amylose (R02421, EC 2.4.1.21). Catalysed by starch synthase: glgA (CIT37_22270), glgA (CIT37_39715).
3. Amylose <=> Starch (R02110, EC 2.4.1.18). Catalysed by 1,4-alpha-glucan branching enzyme: glgB (CIT37_20790).
4. Starch <=> Maltodextrin. Starch + n H2O <=> (n+1) Maltodextrin (R11261, EC 3.2.1.68). Catalysed by isoamylase: glgX (CIT37_20785).
5. Maltodextrin <=> 1-alpha-D-[(1->4)-alpha-D-Glucosyl](n-1)-alpha-D-glucopyranoside (R01824, EC 5.4.99.15). Catalysed by (1->4)-alpha-D-glucan 1-alpha-D-glucosylmutase: treY (CIT37_20775).
6. 1-alpha-D-[(1->4)-alpha-D-Glucosyl](n-1)-alpha-D-glucopyranoside <=> alpha,alpha-Trehalose. 1-alpha-D-[(1->4)-alpha-D-Glucosyl](n-1)-alpha-D-glucopyranoside + H2O <=> alpha,alpha-Trehalose + Maltodextrin (R11256, EC 3.2.1.141). Catalysed by maltooligosyltrehalose trehalohydrolase: treZ (CIT37_20780).

[Pyrimidine deoxyribonucleotide biosynthesis, UDP => dTTP (module M00938, complete in this genome)]
1. UDP <=> dUDP. Reaction R02018 (CIT37_14785, CIT37_32745, CIT37_14790), as in step 7 of module M00053.
2. dUDP <=> dUTP. Reaction R02331 (ndk), as in step 8 of module M00053.
3. dUTP <=> dUMP. dUTP + H2O <=> dUMP + Diphosphate (R02100, EC 3.6.1.23). Catalysed by dUTP diphosphatase: dut (CIT37_10465).
4. dUMP <=> dTMP. dUMP + 5,10-Methylenetetrahydrofolate <=> Dihydrofolate + dTMP (R02101, EC 2.1.1.45). Catalysed by thymidylate synthase: CIT37_22030.
5. dTMP <=> dTDP. ATP + dTMP <=> ADP + dTDP (R02094, EC 2.7.4.9). Catalysed by dTMP kinase: tmk (CIT37_31305).
6. dTDP <=> dTTP. ATP + dTDP <=> ADP + dTTP (R02093, EC 2.7.4.6). Catalysed by nucleoside-diphosphate kinase: ndk.

[Adenine ribonucleotide degradation, AMP => Urate (module M00958, complete in this genome)]
1. AMP <=> IMP. Reaction R00181. No gene is listed for this step.
2. IMP <=> Inosine. IMP + H2O <=> Inosine + Orthophosphate (R01126, EC 3.1.3.5). Catalysed by 5'-nucleotidase: CIT37_40280; 5'/3'-nucleotidase: surE (CIT37_30450).
3. From the substrate of step 1: AMP <=> Adenosine. AMP + H2O <=> Adenosine + Orthophosphate (R00183, EC 3.1.3.5). Catalysed by 5'-nucleotidase: CIT37_40280; 5'/3'-nucleotidase: surE.
4. Adenosine <=> Inosine. Adenosine + H2O <=> Inosine + Ammonia (R01560, EC 3.5.4.4). Catalysed by purine-nucleoside/S-methyl-5'-thioadenosine phosphorylase / adenosine deaminase: pgeF (CIT37_17955).
5. Inosine <=> Hypoxanthine. Inosine + Orthophosphate <=> Hypoxanthine + alpha-D-Ribose 1-phosphate (R01863, EC 2.4.2.1). Catalysed by purine-nucleoside/S-methyl-5'-thioadenosine phosphorylase / adenosine deaminase: pgeF.
6. Hypoxanthine <=> Xanthine. Hypoxanthine + NAD+ + H2O <=> Xanthine + NADH + H+ (R01768, EC 1.17.1.4). Catalysed by xanthine dehydrogenase YagR molybdenum-binding subunit: CIT37_00600, CIT37_01825; xanthine dehydrogenase YagS FAD-binding subunit: CIT37_00605, CIT37_01830; xanthine dehydrogenase small subunit: CIT37_22775; xanthine dehydrogenase YagT iron-sulfur-binding subunit: CIT37_00610, CIT37_01835.
7. Xanthine <=> Urate. Xanthine + NAD+ + H2O <=> Urate + NADH + H+ (R02103, EC 1.17.1.4). Catalysed by xanthine dehydrogenase YagR molybdenum-binding subunit: CIT37_00600, CIT37_01825; xanthine dehydrogenase YagS FAD-binding subunit: CIT37_00605, CIT37_01830; xanthine dehydrogenase small subunit: CIT37_22775; xanthine dehydrogenase YagT iron-sulfur-binding subunit: CIT37_00610, CIT37_01835.

[Guanine ribonucleotide biosynthesis, IMP => GDP,GTP (module M00050, complete in this genome)]
1. IMP <=> Xanthosine 5'-phosphate. IMP + NAD+ + H2O <=> Xanthosine 5'-phosphate + NADH + H+ (R01130, EC 1.1.1.205). Catalysed by IMP dehydrogenase: guaB (CIT37_34135).
2. Xanthosine 5'-phosphate <=> GMP. ATP + Xanthosine 5'-phosphate + Ammonia <=> AMP + Diphosphate + GMP (R01230, EC 6.3.5.2). Catalysed by GMP synthase (glutamine-hydrolysing): CIT37_11660, guaA (CIT37_34085). Alternatively: ATP + Xanthosine 5'-phosphate + L-Glutamine + H2O <=> AMP + Diphosphate + GMP + L-Glutamate (R01231, EC 6.3.5.2). Catalysed by GMP synthase (glutamine-hydrolysing): CIT37_11660, guaA.
3. GMP <=> GDP. ATP + GMP <=> ADP + GDP (R00332, EC 2.7.4.8). Catalysed by guanylate kinase: gmk (CIT37_33610).
4. GDP <=> GTP. ATP + GDP <=> ADP + GTP (R00330, EC 2.7.4.6). Catalysed by nucleoside-diphosphate kinase: ndk.

[Pyrimidine ribonucleotide biosynthesis, UMP => UDP/UTP,CDP/CTP (module M00052, complete in this genome)]
1. UMP <=> UDP. ATP + UMP <=> ADP + UDP (R00158, EC 2.7.4.22). Catalysed by uridylate kinase: pyrH (CIT37_29900).
2. UDP <=> UTP. ATP + UDP <=> ADP + UTP (R00156, EC 2.7.4.6). Catalysed by nucleoside-diphosphate kinase: ndk.
3. UTP <=> CTP. ATP + UTP + Ammonia <=> ADP + Orthophosphate + CTP (R00571, EC 6.3.4.2). Catalysed by CTP synthase: CIT37_30165. Alternatively: ATP + UTP + L-Glutamine + H2O <=> ADP + Orthophosphate + CTP + L-Glutamate (R00573, EC 6.3.4.2). Catalysed by CTP synthase: CIT37_30165.
4. CTP <=> CDP. ATP + CDP <=> ADP + CTP (R00570, EC 2.7.4.6). Catalysed by nucleoside-diphosphate kinase: ndk.

[Pantothenate biosynthesis, valine/L-aspartate => pantothenate (module M00119, complete in this genome)]
1. L-Valine <=> 3-Methyl-2-oxobutanoic acid. Reaction R01214 (CIT37_13575, CIT37_17900), as in step 5 of module M00019.
2. 3-Methyl-2-oxobutanoic acid <=> 2-Dehydropantoate. 5,10-Methylenetetrahydrofolate + 3-Methyl-2-oxobutanoic acid + H2O <=> Tetrahydrofolate + 2-Dehydropantoate (R01226, EC 2.1.2.11). Catalysed by 3-methyl-2-oxobutanoate hydroxymethyltransferase: panB (CIT37_02465).
3. 2-Dehydropantoate <=> (R)-Pantoate. (R)-Pantoate + NADP+ <=> 2-Dehydropantoate + NADPH + H+ (R02472, EC 1.1.1.169). Catalysed by 2-dehydropantoate 2-reductase: CIT37_01025, panE (CIT37_11455), CIT37_14135, CIT37_14215, CIT37_37775.
4. New starting compound: L-Aspartate <=> beta-Alanine. L-Aspartate <=> beta-Alanine + CO2 (R00489, EC 4.1.1.11). Catalysed by aspartate 1-decarboxylase: panD (CIT37_02500).
5. (R)-Pantoate + beta-Alanine <=> Pantothenate. ATP + (R)-Pantoate + beta-Alanine <=> AMP + Diphosphate + Pantothenate (R02473, EC 6.3.2.1). Catalysed by pantoate--beta-alanine ligase: panC (CIT37_02460), CIT37_04305, panC (CIT37_28330).

[Coenzyme A biosynthesis, pantothenate => CoA (module M00120, complete in this genome)]
1. Pantothenate <=> D-4'-Phosphopantothenate. ATP + Pantothenate <=> ADP + D-4'-Phosphopantothenate (R03018, EC 2.7.1.33). Catalysed by type I pantothenate kinase: coaA (CIT37_11135).
2. D-4'-Phosphopantothenate <=> (R)-4'-Phosphopantothenoyl-L-cysteine. CTP + D-4'-Phosphopantothenate + L-Cysteine <=> CMP + Diphosphate + (R)-4'-Phosphopantothenoyl-L-cysteine (R04231, EC 6.3.2.5). Catalysed by phosphopantothenoylcysteine decarboxylase / phosphopantothenate---cysteine ligase: coaBC (CIT37_10460).
3. (R)-4'-Phosphopantothenoyl-L-cysteine <=> Pantetheine 4'-phosphate. (R)-4'-Phosphopantothenoyl-L-cysteine <=> Pantetheine 4'-phosphate + CO2 (R03269, EC 4.1.1.36). Catalysed by phosphopantothenoylcysteine decarboxylase / phosphopantothenate---cysteine ligase: coaBC.
4. Pantetheine 4'-phosphate <=> Dephospho-CoA. ATP + Pantetheine 4'-phosphate <=> Diphosphate + Dephospho-CoA (R03035, EC 2.7.7.3). Catalysed by pantetheine-phosphate adenylyltransferase: coaD (CIT37_30665).
5. Dephospho-CoA <=> CoA. ATP + Dephospho-CoA <=> ADP + CoA (R00130, EC 2.7.1.24). Catalysed by dephospho-CoA kinase: coaE (CIT37_11220).

[Biotin biosynthesis, pimeloyl-ACP/CoA => biotin (module M00123, complete in this genome)]
1. Pimeloyl-[acyl-carrier protein] <=> 8-Amino-7-oxononanoate. Pimeloyl-[acyl-carrier protein] + L-Alanine <=> 8-Amino-7-oxononanoate + Acyl-carrier protein + CO2 (R10124, EC 2.3.1.47). Catalysed by 8-amino-7-oxononanoate synthase: CIT37_02495.
2. New starting compound: Pimeloyl-CoA <=> 8-Amino-7-oxononanoate. Pimeloyl-CoA + L-Alanine <=> 8-Amino-7-oxononanoate + CoA + CO2 (R03210, EC 2.3.1.47). Catalysed by 8-amino-7-oxononanoate synthase: CIT37_02495.
3. 8-Amino-7-oxononanoate <=> 7,8-Diaminononanoate. S-Adenosyl-L-methionine + 8-Amino-7-oxononanoate <=> S-Adenosyl-4-methylthio-2-oxobutanoate + 7,8-Diaminononanoate (R03231, EC 2.6.1.62). Catalysed by adenosylmethionine---8-amino-7-oxononanoate aminotransferase: CIT37_02485.
4. 7,8-Diaminononanoate <=> Dethiobiotin. ATP + 7,8-Diaminononanoate + CO2 <=> ADP + Orthophosphate + Dethiobiotin (R03182, EC 6.3.3.3). Catalysed by dethiobiotin synthetase: bioD (CIT37_02490).
5. Dethiobiotin <=> Biotin. Dethiobiotin + Sulfur donor + 2 S-Adenosyl-L-methionine + 2 e- + 2 H+ <=> Biotin + 2 L-Methionine + 2 5'-Deoxyadenosine (R01078, EC 2.8.1.6). Catalysed by biotin synthase: bioB (CIT37_02505).

[Galactonate degradation, De Ley-Doudoroff pathway, galactonate => glycerate-3P (module M00552, complete in this genome)]
1. D-Galactonate <=> 2-Dehydro-3-deoxy-D-galactonate. D-Galactonate <=> 2-Dehydro-3-deoxy-D-galactonate + H2O (R03033, EC 4.2.1.6). Catalysed by galactonate dehydratase: CIT37_27960.
2. 2-Dehydro-3-deoxy-D-galactonate <=> 2-Dehydro-3-deoxy-6-phospho-D-galactonate. ATP + 2-Dehydro-3-deoxy-D-galactonate <=> ADP + 2-Dehydro-3-deoxy-6-phospho-D-galactonate (R03387, EC 2.7.1.58). Catalysed by 2-dehydro-3-deoxygalactonokinase: CIT37_18660.
3. 2-Dehydro-3-deoxy-6-phospho-D-galactonate <=> D-Glyceraldehyde 3-phosphate. 2-Dehydro-3-deoxy-6-phospho-D-galactonate <=> Pyruvate + D-Glyceraldehyde 3-phosphate (R01064, EC 4.1.2.21). Catalysed by 2-dehydro-3-deoxyphosphogalactonate aldolase: CIT37_18665.
4. D-Glyceraldehyde 3-phosphate <=> 3-Phospho-D-glyceroyl phosphate. Reaction R01061 (gap), as in step 3 of module M00165.
5. 3-Phospho-D-glyceroyl phosphate <=> 3-Phospho-D-glycerate. Reaction R01512 (CIT37_05865), as in step 2 of module M00165.

[Molybdenum cofactor biosynthesis, GTP => molybdenum cofactor (module M00880, complete in this genome)]
1. GTP <=> (8S)-3',8-Cyclo-7,8-dihydroguanosine 5'-triphosphate. GTP + S-Adenosyl-L-methionine + Reduced acceptor <=> (8S)-3',8-Cyclo-7,8-dihydroguanosine 5'-triphosphate + 5'-Deoxyadenosine + L-Methionine + Acceptor (R09394, EC 4.1.99.22). Catalysed by GTP 3',8-cyclase: moaA (CIT37_35160).
2. (8S)-3',8-Cyclo-7,8-dihydroguanosine 5'-triphosphate <=> Precursor Z. (8S)-3',8-Cyclo-7,8-dihydroguanosine 5'-triphosphate + H2O <=> Precursor Z + Diphosphate (R11372, EC 4.6.1.17). Catalysed by cyclic pyranopterin monophosphate synthase: moaC (CIT37_30130).
3. Precursor Z <=> Molybdopterin. Precursor Z + 2 Thiocarboxy-[sulfur-carrier protein] <=> Molybdopterin + 2 Sulfur-carrier protein (R09395, EC 2.8.1.12). Catalysed by molybdopterin synthase catalytic subunit: CIT37_17830.
4. Molybdopterin <=> Adenylated molybdopterin. ATP + Molybdopterin <=> Diphosphate + Adenylated molybdopterin (R09726, EC 2.7.7.75). Catalysed by molybdopterin adenylyltransferase: moaB (CIT37_41160).
5. Adenylated molybdopterin <=> Molybdoenzyme molybdenum cofactor. Adenylated molybdopterin + Molybdate <=> Molybdoenzyme molybdenum cofactor + AMP + H2O (R09735, EC 2.10.1.1). Catalysed by molybdopterin molybdotransferase: glp (CIT37_01485), CIT37_01510, CIT37_01515, glp (CIT37_30040).

[GDP-D-Rha4N biosynthesis, Fru-6P => GDP-D-Rha4N (module M01006, complete in this genome)]
1. D-Fructose 6-phosphate <=> D-Mannose 6-phosphate. D-Mannose 6-phosphate <=> D-Fructose 6-phosphate (R00772, EC 5.3.1.8). Catalysed by mannose-1-phosphate guanylyltransferase / mannose-6-phosphate isomerase: CIT37_24695.
2. D-Mannose 6-phosphate <=> D-Mannose 1-phosphate (R01818, EC 5.4.2.8). Catalysed by phosphomannomutase / phosphoglucomutase: CIT37_08445, CIT37_15095.
3. D-Mannose 1-phosphate <=> GDP-mannose. GTP + D-Mannose 1-phosphate <=> Diphosphate + GDP-mannose (R00885, EC 2.7.7.13). Catalysed by mannose-1-phosphate guanylyltransferase / mannose-6-phosphate isomerase: CIT37_24695.
4. GDP-mannose <=> GDP-4-dehydro-6-deoxy-D-mannose. GDP-mannose <=> GDP-4-dehydro-6-deoxy-D-mannose + H2O (R00888, EC 4.2.1.47). Catalysed by GDPmannose 4,6-dehydratase: gmd (CIT37_01110), gmd (CIT37_05455).
5. GDP-4-dehydro-6-deoxy-D-mannose <=> GDP-4-amino-4,6-dideoxy-alpha-D-mannose. GDP-4-amino-4,6-dideoxy-alpha-D-mannose + 2-Oxoglutarate <=> GDP-4-dehydro-6-deoxy-D-mannose + L-Glutamate (R10460, EC 2.6.1.102). Catalysed by perosamine synthetase: CIT37_24205, CIT37_24340.

[Adenine ribonucleotide biosynthesis, IMP => ADP,ATP (module M00049, complete in this genome)]
1. IMP <=> N6-(1,2-Dicarboxyethyl)-AMP. GTP + IMP + L-Aspartate <=> GDP + Orthophosphate + N6-(1,2-Dicarboxyethyl)-AMP (R01135, EC 6.3.4.4). Catalysed by adenylosuccinate synthase: CIT37_19875.
2. N6-(1,2-Dicarboxyethyl)-AMP <=> AMP. N6-(1,2-Dicarboxyethyl)-AMP <=> Fumarate + AMP (R01083, EC 4.3.2.2). Catalysed by adenylosuccinate lyase: purB.
3. AMP <=> ADP. ATP + AMP <=> 2 ADP (R00127, EC 2.7.4.3). Catalysed by adenylate kinase: CIT37_27440.
4. ADP <=> ATP. ATP + NDP <=> ADP + Nucleoside triphosphate (R00331, EC 2.7.4.6). Catalysed by nucleoside-diphosphate kinase: ndk.

[Assimilatory sulfate reduction, sulfate => H2S (module M00176, complete in this genome)]
1. Sulfate <=> Adenylyl sulfate. ATP + Sulfate <=> Diphosphate + Adenylyl sulfate (R00529, EC 2.7.7.4). Catalysed by bifunctional enzyme CysN/CysC: cysC (CIT37_06100), cysC (CIT37_11515); sulfate adenylyltransferase subunit 2: cysD (CIT37_06095), cysD (CIT37_11520).
2. Adenylyl sulfate <=> 3'-Phosphoadenylyl sulfate. ATP + Adenylyl sulfate <=> ADP + 3'-Phosphoadenylyl sulfate (R00509, EC 2.7.1.25). Catalysed by bifunctional enzyme CysN/CysC: cysC.
3. 3'-Phosphoadenylyl sulfate <=> Sulfite. Thioredoxin + 3'-Phosphoadenylyl sulfate <=> Thioredoxin disulfide + Sulfite + Adenosine 3',5'-bisphosphate (R02021, EC 1.8.4.8). Catalysed by phosphoadenosine phosphosulfate reductase: CIT37_06070.
4. Sulfite <=> Hydrogen sulfide. Hydrogen sulfide + 3 NADP+ + 3 H2O <=> Sulfite + 3 NADPH + 3 H+ (R00858, EC 1.8.1.2). Catalysed by sulfite reductase (NADPH) flavoprotein alpha-component: CIT37_31025; sulfite reductase (NADPH) hemoprotein beta-component: CIT37_06080.

[Glycine cleavage system (module M00621, complete in this genome)]
1. Glycine + Lipoylprotein <=> [Protein]-S8-aminomethyldihydrolipoyllysine + CO2 (R03425, EC 1.4.4.2). Catalysed by glycine cleavage system P protein (glycine dehydrogenase): gcvP (CIT37_25535).
2. [Protein]-S8-aminomethyldihydrolipoyllysine + Tetrahydrofolate <=> Dihydrolipoylprotein + 5,10-Methylenetetrahydrofolate + Ammonia (R04125, EC 2.1.2.10). Catalysed by glycine cleavage system T protein (aminomethyltransferase): gcvT (CIT37_25545).
3. Dihydrolipoylprotein <=> Lipoylprotein. Dihydrolipoylprotein + NAD+ <=> Lipoylprotein + NADH + H+ (R03815, EC 1.8.1.4). Catalysed by dihydrolipoyl dehydrogenase: lpdA.
4. From the substrate of step 2: Glycine + Tetrahydrofolate <=> Ammonia + 5,10-Methylenetetrahydrofolate. Glycine + Tetrahydrofolate + NAD+ <=> 5,10-Methylenetetrahydrofolate + Ammonia + CO2 + NADH + H+ (R01221, EC 1.4.1.27). Catalysed by glycine cleavage system P protein (glycine dehydrogenase): gcvP; dihydrolipoyl dehydrogenase: lpdA; glycine cleavage system T protein (aminomethyltransferase): gcvT; glycine cleavage system H protein: gcvH (CIT37_25540).

[Assimilatory nitrate reduction, nitrate => ammonia (module M00531, complete in this genome)]
1. Nitrate <=> Nitrite. Reaction R00798 (CIT37_39525, napA, CIT37_19965, CIT37_19985), as in step 1 of module M00529.
2. Nitrite <=> Ammonia. Ammonia + 2 H2O + 6 Oxidized ferredoxin <=> Nitrite + 6 Reduced ferredoxin + 6 H+ (R00790, EC 1.7.7.1). Catalysed by ferredoxin-nitrite reductase: CIT37_31020. Alternatively: Ammonia + 3 NAD+ + 2 H2O <=> Nitrite + 3 NADH + 3 H+ (R00787, EC 1.7.1.4). Catalysed by nitrite reductase [NAD(P)H] large subunit: CIT37_39530. Alternatively: Ammonia + 3 NADP+ + 2 H2O <=> Nitrite + 3 NADPH + 3 H+ (R00789, EC 1.7.1.4). Catalysed by nitrite reductase [NAD(P)H] large subunit: CIT37_39530.

[Leucine biosynthesis, 2-oxoisovalerate => 2-oxoisocaproate (module M00432, complete in this genome)]
1. 3-Methyl-2-oxobutanoic acid + Acetyl-CoA <=> alpha-Isopropylmalate. alpha-Isopropylmalate + CoA <=> Acetyl-CoA + 3-Methyl-2-oxobutanoic acid + H2O (R01213, EC 2.3.3.13). Catalysed by 2-isopropylmalate synthase: CIT37_22375, cimA (CIT37_34970).
2. alpha-Isopropylmalate => (2R,3S)-3-Isopropylmalate. alpha-Isopropylmalate <=> 2-Isopropylmaleate + H2O (R03968, EC 4.2.1.33). Catalysed by 3-isopropylmalate/(R)-2-methylmalate dehydratase large subunit: leuC (CIT37_12010); 3-isopropylmalate/(R)-2-methylmalate dehydratase small subunit: leuD (CIT37_11975). Then: (2R,3S)-3-Isopropylmalate <=> 2-Isopropylmaleate + H2O (R04001, EC 4.2.1.33). Catalysed by 3-isopropylmalate/(R)-2-methylmalate dehydratase large subunit: leuC; 3-isopropylmalate/(R)-2-methylmalate dehydratase small subunit: leuD.
3. (2R,3S)-3-Isopropylmalate <=> 4-Methyl-2-oxopentanoate. (2R,3S)-3-Isopropylmalate + NAD+ <=> (2S)-2-Isopropyl-3-oxosuccinate + NADH + H+ (R04426, EC 1.1.1.85). Catalysed by 3-isopropylmalate dehydrogenase: leuB (CIT37_11925), CIT37_39675, CIT37_39905. Then: 4-Methyl-2-oxopentanoate + CO2 <=> (2S)-2-Isopropyl-3-oxosuccinate (R01652). Non-enzymatic.

[Fatty acid biosynthesis, initiation (module M00082, complete in this genome)]
1. Acetyl-CoA <=> Malonyl-CoA. ATP + Acetyl-CoA + HCO3- <=> ADP + Orthophosphate + Malonyl-CoA (R00742, EC 6.4.1.2). Catalysed by acetyl-CoA carboxylase, biotin carboxylase subunit: accC (CIT37_32645); acetyl-CoA carboxylase carboxyl transferase subunit alpha: CIT37_13825; acetyl-CoA carboxylase carboxyl transferase subunit beta: accD (CIT37_10525); acetyl-CoA carboxylase biotin carboxyl carrier protein: accB (CIT37_32640).
2. Malonyl-CoA <=> Malonyl-[acyl-carrier protein]. Malonyl-CoA + Acyl-carrier protein <=> CoA + Malonyl-[acyl-carrier protein] (R01626, EC 2.3.1.39). Catalysed by [acyl-carrier-protein] S-malonyltransferase: fabD (CIT37_33640).
3. From the substrate of step 1: Acetyl-CoA <=> Acetyl-[acyl-carrier protein]. Reaction R01624. No gene is listed for this step.
4. Acetyl-[acyl-carrier protein] + Malonyl-[acyl-carrier protein] <=> Acetoacetyl-[acp]. Reaction R04355 (fabB, fabF, CIT37_34880, CIT37_34885), as in step 1 of module M00083.
Alternative to steps 3-4: Acetyl-CoA + Malonyl-[acyl-carrier protein] <=> Acetoacetyl-[acp]. Acetyl-CoA + Malonyl-[acyl-carrier protein] <=> Acetoacetyl-[acp] + CoA + CO2 (R10707, EC 2.3.1.180). Catalysed by 3-oxoacyl-[acyl-carrier-protein] synthase III: CIT37_29055.

[dTDP-L-Rha biosynthesis, Glc-1P => dTDP-L-Rha (module M00793, complete in this genome)]
1. D-Glucose 1-phosphate <=> dTDP-glucose. dTTP + D-Glucose 1-phosphate <=> Diphosphate + dTDP-glucose (R02328, EC 2.7.7.24). Catalysed by glucose-1-phosphate thymidylyltransferase: rfbA (CIT37_36225).
2. dTDP-glucose <=> dTDP-4-oxo-6-deoxy-D-glucose. dTDP-glucose <=> dTDP-4-oxo-6-deoxy-D-glucose + H2O (R06513, EC 4.2.1.46). Catalysed by dTDP-glucose 4,6-dehydratase: rfbB (CIT37_36235).
3. dTDP-4-oxo-6-deoxy-D-glucose <=> dTDP-4-dehydro-beta-L-rhamnose (R06514, EC 5.1.3.13). Catalysed by dTDP-4-dehydrorhamnose 3,5-epimerase: rfbC (CIT37_36240), rfbC (CIT37_40770).
4. dTDP-4-dehydro-beta-L-rhamnose <=> dTDP-L-rhamnose. dTDP-L-rhamnose + NADP+ <=> dTDP-4-dehydro-beta-L-rhamnose + NADPH + H+ (R02777, EC 1.1.1.133). Catalysed by dTDP-4-dehydrorhamnose reductase: rfbD (CIT37_36230).

[Lipoic acid biosynthesis, plants and bacteria, octanoyl-ACP => dihydrolipoyl-E2/H (module M00881, complete in this genome)]
1. Octanoyl-[acp] <=> [Lipoyl-carrier protein E2]-N6-octanoyl-L-lysine. Octanoyl-[acp] + Lipoyl-carrier protein E2 <=> [Lipoyl-carrier protein E2]-N6-octanoyl-L-lysine + Acyl-carrier protein (R12427, EC 2.3.1.181). Catalysed by lipoyl(octanoyl) transferase: lipB (CIT37_28050).
2. [Lipoyl-carrier protein E2]-N6-octanoyl-L-lysine <=> Enzyme N6-(dihydrolipoyl)lysine. [Lipoyl-carrier protein E2]-N6-octanoyl-L-lysine + [Fe-S] cluster scaffold protein carrying a [4Fe-4S]2+ cluster + 2 S-Adenosyl-L-methionine + 2 Reduced [2Fe-2S] ferredoxin + 8 H+ <=> Enzyme N6-(dihydrolipoyl)lysine + [Fe-S] cluster scaffold protein + 2 Hydrogen sulfide + 4 Fe2+ + 2 L-Methionine + 2 5'-Deoxyadenosine + 2 Oxidized [2Fe-2S] ferredoxin (R12423, EC 2.8.1.8). Catalysed by lipoyl synthase: lipA (CIT37_31590), lipA (CIT37_35920).
3. From the substrate of step 1: Octanoyl-[acp] <=> [Glycine cleavage system H]-N6-octanoyl-L-lysine. Octanoyl-[acp] + Glycine cleavage system H <=> [Glycine cleavage system H]-N6-octanoyl-L-lysine + Acyl-carrier protein (R12428, EC 2.3.1.181). Catalysed by lipoyl(octanoyl) transferase: lipB.
4. [Glycine cleavage system H]-N6-octanoyl-L-lysine <=> Dihydrolipoylprotein. [Glycine cleavage system H]-N6-octanoyl-L-lysine + [Fe-S] cluster scaffold protein carrying a [4Fe-4S]2+ cluster + 2 S-Adenosyl-L-methionine + 2 Reduced [2Fe-2S] ferredoxin + 8 H+ <=> Dihydrolipoylprotein + [Fe-S] cluster scaffold protein + 2 Hydrogen sulfide + 4 Fe2+ + 2 L-Methionine + 2 5'-Deoxyadenosine + 2 Oxidized [2Fe-2S] ferredoxin (R12424, EC 2.8.1.8). Catalysed by lipoyl synthase: lipA.

[Guanine ribonucleotide degradation, GMP => Urate (module M00959, complete in this genome)]
1. GMP <=> Guanosine. GMP + H2O <=> Guanosine + Orthophosphate (R01227, EC 3.1.3.5). Catalysed by 5'-nucleotidase: CIT37_40280; 5'/3'-nucleotidase: surE.
2. Guanosine <=> Guanine. Guanosine + Orthophosphate <=> Guanine + alpha-D-Ribose 1-phosphate (R02147, EC 2.4.2.1). Catalysed by purine-nucleoside/S-methyl-5'-thioadenosine phosphorylase / adenosine deaminase: pgeF.
3. Guanine <=> Xanthine. Guanine + H2O <=> Xanthine + Ammonia (R01676, EC 3.5.4.3). Catalysed by guanine deaminase: guaD (CIT37_34575).
4. Xanthine <=> Urate. Reaction R02103 (CIT37_00600, CIT37_01825, CIT37_00605, CIT37_01830, CIT37_22775, CIT37_00610, CIT37_01835), as in step 7 of module M00958.

[Serine biosynthesis, glycerate-3P => serine (module M00020, complete in this genome)]
1. 3-Phospho-D-glycerate <=> 3-Phosphonooxypyruvate. 3-Phospho-D-glycerate + NAD+ <=> 3-Phosphonooxypyruvate + NADH + H+ (R01513, EC 1.1.1.95). Catalysed by D-3-phosphoglycerate dehydrogenase / 2-oxoglutarate reductase: serA (CIT37_08075), serA (CIT37_18230), CIT37_19850, CIT37_21855, CIT37_31100, CIT37_37615, CIT37_39015.
2. 3-Phosphonooxypyruvate <=> O-Phospho-L-serine. O-Phospho-L-serine + 2-Oxoglutarate <=> 3-Phosphonooxypyruvate + L-Glutamate (R04173, EC 2.6.1.52). Catalysed by phosphoserine aminotransferase: CIT37_18225.
3. O-Phospho-L-serine <=> L-Serine. O-Phospho-L-serine + H2O <=> L-Serine + Orthophosphate (R00582, EC 3.1.3.3). Catalysed by phosphoserine phosphatase: serB (CIT37_22065).

[Proline biosynthesis, glutamate => proline (module M00015, complete in this genome)]
1. L-Glutamate <=> L-Glutamyl 5-phosphate. ATP + L-Glutamate <=> ADP + L-Glutamyl 5-phosphate (R00239, EC 2.7.2.11). Catalysed by glutamate 5-kinase: proB (CIT37_12320).
2. L-Glutamyl 5-phosphate <=> L-Glutamate 5-semialdehyde. L-Glutamate 5-semialdehyde + Orthophosphate + NADP+ <=> L-Glutamyl 5-phosphate + NADPH + H+ (R03313, EC 1.2.1.41). Catalysed by glutamate-5-semialdehyde dehydrogenase: CIT37_12315.
3. L-Glutamate 5-semialdehyde <=> (S)-1-Pyrroline-5-carboxylate. L-Glutamate 5-semialdehyde <=> (S)-1-Pyrroline-5-carboxylate + H2O (R03314). Non-enzymatic.
4. (S)-1-Pyrroline-5-carboxylate <=> L-Proline. L-Proline + NADP+ <=> (S)-1-Pyrroline-5-carboxylate + NADPH + H+ (R01251, EC 1.5.1.2). Catalysed by pyrroline-5-carboxylate reductase: proC (CIT37_17925).
